Valine, leucine and isoleucine degradation in Acinetobacter baumannii strain 1096995.4
Subsystem of iCN718 strain model 1096995.4, a genome-scale metabolic model of Acinetobacter baumannii strain 1096995.4. It holds 14 reactions and 27 genes.

- (S)-3-Methyl-2-oxopentanoate + L-Glutamate ⇌ 2-Oxoglutarate + L-Isoleucine in the cytosol. Branched-chain-amino-acid transaminase, encoded by ABAYE0577.
- Butanoyl-CoA + Flavin adenine dinucleotide oxidized ⇌ 3-Methylbut-2-enoyl-CoA + Flavin adenine dinucleotide reduced in the cytosol. ACCDH, encoded by (ABAYE0476 or ABAYE2013) or ABAYE2288.
- 3-Hydroxyisovaleryl-CoA ⇌ 3-Methylbut-2-enoyl-CoA + H2O in the cytosol. HVE, no gene assigned.
- 3-Methylbut-2-enoyl-CoA + ATP C10H12N5O13P3 + Bicarbonate → 3-Methylglutaconyl-CoA + ADP C10H12N5O10P2 + Phosphate in the cytosol. MCTC_1, encoded by ABAYE3079.
- H+ + (S)-Methylmalonate semialdehyde + Nicotinamide adenine dinucleotide - reduced ⇌ S-3-hydroxyisobutyrate + Nicotinamide adenine dinucleotide in the cytosol. HACDH, encoded by ABAYE1411 or ABAYE2460 or ABAYE3470.
- S-3-hydroxyisobutyrate + Nicotinamide adenine dinucleotide → H+ + Malonate semialdehyde + Nicotinamide adenine dinucleotide - reduced in the cytosol. HIBUTD, encoded by ABAYE3767.
- (S)-Methylmalonate semialdehyde + Nicotinamide adenine dinucleotide → CO2 + Methylmalonate + Nicotinamide adenine dinucleotide - reduced in the cytosol. MADH, encoded by ABAYE1028 or ABAYE1460 or ABAYE2333 or ABAYE2837.
- Flavin adenine dinucleotide oxidized + Isobutyryl-CoA ⇌ 2-Methylprop-2-enoyl-CoA + Flavin adenine dinucleotide reduced in the cytosol. R02661, encoded by ABAYE0476 or ABAYE2013.
- 2-Methylprop-2-enoyl-CoA + H2O → (S)-3-Hydroxyisobutyryl-CoA in the cytosol. 3-hydroxyacyl-CoA dehydratase (3-hydroxyisobutyryl-CoA) (mitochondria) (EC 4.2.1.17), encoded by ABAYE0482 or ABAYE0915 or ABAYE2065 or ABAYE2290 or ABAYE2304 or ABAYE2311 or ABAYE2369 or ABAYE2370 or ABAYE2852 or ABAYE3186 or ABAYE3763 or ABAYE3764.
- 2-Methylbutanoyl-CoA + Flavin adenine dinucleotide oxidized ⇌ Trans-2-Methylbut-2-enoyl-CoA + Flavin adenine dinucleotide reduced in the cytosol. 2-oxoisovalerate dehydrogenase (acylating; 3-methyl-2-oxopentanoate) (EC 1.3.99.3), encoded by ABAYE0476 or ABAYE2013.
- Trans-2-Methylbut-2-enoyl-CoA + H2O → (S)-3-Hydroxy-2-methylbutyryl-CoA in the cytosol. 2 Methylprop 2 enoyl CoA  2 Methylbut 2 enoyl CoA (EC 4.2.1.17), encoded by ABAYE0482 or ABAYE0915 or ABAYE2065 or ABAYE2290 or ABAYE2304 or ABAYE2311 or ABAYE2369 or ABAYE2370 or ABAYE2852 or ABAYE3186 or ABAYE3763 or ABAYE3764.
- (S)-3-Hydroxy-2-methylbutyryl-CoA + Nicotinamide adenine dinucleotide ⇌ 2-Methyl-3-acetoacetyl-CoA + H+ + Nicotinamide adenine dinucleotide - reduced in the cytosol. 3 hydroxyacyl CoA dehydrogenase  2 Methylacetoacetyl CoA (EC 1.1.1.178, 1.1.1.35), encoded by ABAYE1411 or ABAYE2460 or ABAYE3470.
- 2-Methyl-3-acetoacetyl-CoA + Coenzyme A → Acetyl-CoA + Propanoyl-CoA in the cytosol. 2-Methylacetyl-CoA thiolase (EC 2.3.1.16, 2.3.1.9), encoded by ABAYE3471.
- L-Alanine + (S)-Methylmalonate semialdehyde ⇌ L-3-Aminoisobutanoate + Pyruvate in the cytosol. OOAP, encoded by ABAYE1295.